Methionine and cysteine metabolism in Acinetobacter baumannii AB 908 12
Subsystem of AGORA2 Acinetobacter baumannii AB 908 12, a genome-scale metabolic model of Acinetobacter baumannii AB 908 12, version 2.01. It holds 22 reactions and 25 genes.

reaction | equation | compartment | EC | gene rule | PMID
O-Acetyl-L-homoserine acetate-lyase | O-Acetyl-L-homoserine + Reduced thioredoxin + thiosulfate(2-) <=> Acetate + proton + L-homocysteine + Sulfite + Oxidized thioredoxin | cytosol | 2.5.1.49 | B762_RS0117045 or B762_RS0106825 | -
cysteine synthase (Thiosulfate) | O-Acetyl-L-serine + Reduced thioredoxin + thiosulfate(2-) <=> Acetate + L-cysteine + proton + Sulfite + Oxidized thioredoxin | cytosol | 2.5.1.47 | B762_RS0118305 | -
Cysteine Desulfhydrase | L-cysteine + Water => Hydrogen sulfide + Ammonium + Pyruvate | cytosol | 4.4.1.1 | B762_RS0115870 | -
O-acetylhomoserine (thiol)-lyase | O-Acetyl-L-homoserine + Hydrogen sulfide => Acetate + proton + L-homocysteine | cytosol | 2.5.1.49 | 1221266.3.1318.peg or 1221266.3.3303.peg | -
Adenosylhomocysteinase | S-Adenosyl-L-homocysteine + Water <=> Adenosine + L-homocysteine | cytosol | 3.3.1.1 | B762_RS0114330 | -
Cystathionine Beta-Synthase | L-homocysteine + L-serine => L-cystathionine + Water | cytosol | 4.2.1.22 | 1221266.3.1703_7.peg or 1221266.3.3547_5.peg | -
cystathionine b-lyase | L-cystathionine + Water => L-homocysteine + Ammonium + Pyruvate | cytosol | 4.4.1.8 | 1221266.3.3068_18.peg | -
homocysteine S-methyltransferase | S-Adenosyl-L-methionine + L-homocysteine => S-Adenosyl-L-homocysteine + proton + L-methionine | cytosol | 2.1.1.10 | 1221266.3.1532.peg | -
Methyltransferase | 5 Methyltetrahydropteroyltri L glutamate + S-Adenosyl-L-homocysteine + proton <=> S-Adenosyl-L-methionine + Tetrahydropteroyltri L glutamate | cytosol | 2.1.1.- | B762_RS0100465 | -
S-adenosylhomocysteine nucleosidase reversible | S-Adenosyl-L-homocysteine + Water <=> Adenine + S-Ribosyl-L-homocysteine | cytosol | 3.2.2.9 | B762_RS0110330 and B762_RS0110330 | -
Methionine Adenosyltransferase | ATP + Water + L-methionine => S-Adenosyl-L-methionine + hydrogenphosphate + Diphosphate | cytosol | 2.5.1.6 | B762_RS0116280 | -
L-methionine-S-oxide reductase, reversible | L-Methionine Sulfoxide + Reduced thioredoxin <=> Water + L-methionine + Oxidized thioredoxin | cytosol | 1.8.4.13, 1.8.4.14 | B762_RS0105570 | -
Homocysteine Methyltransferase | L-homocysteine + S-Methyl-L-methionine => proton + 2 L-methionine | cytosol | 2.1.1.10 | B762_RS0107930 | -
Methionine Synthase | 5-Methyltetrahydrofolate + L-homocysteine => proton + L-methionine + 5,6,7,8-Tetrahydrofolate | cytosol | 2.1.1.13 | 1221266.3.1581.peg | -
5 methyltetrahydropteroyltriglutamate homocysteine S methyltransferase | 5 Methyltetrahydropteroyltri L glutamate + L-homocysteine => L-methionine + Tetrahydropteroyltri L glutamate | cytosol | 2.1.1.14 | 1221266.3.84_18.peg | -
cysteine synthase | O-Acetyl-L-serine + Hydrogen sulfide => Acetate + L-cysteine + proton | cytosol | 2.5.1.47 | 1221266.3.1703_7.peg or 1221266.3.3547_5.peg | -
O-succinylhomoserine lyase (H2S), irreversible | Hydrogen sulfide + O-Succinyl-L-homoserine => proton + L-homocysteine + Succinate | cytosol | 4.2.99.9 | B762_RS0106825 or B762_RS0117045 | -
homoserine O-succinyltransferase | L-homoserine + Succinyl-CoA => Coenzyme A + O-Succinyl-L-homoserine | cytosol | 2.3.1.46 | 1221266.3.1092.peg | -
RE3009C | Phosphoadenosine phosphosulfate + Reduced thioredoxin => 2 proton + adenosine 3,5-bismonophosphate(4-) + Sulfite + Oxidized thioredoxin | cytosol | - | B762_RS0102330 and (B762_RS0100340 or B762_RS0102330) | -
Serine acetyltransferase (EC 2.3.1.30) | Acetyl-CoA + L-serine => O-Acetyl-L-serine + Coenzyme A | cytosol | 2.3.1.30 | 1221266.3.2811_1.peg or 1221266.3.3578_1.peg | -
2-keto-4-methylthiobutyrate transamination | 2-keto-4-methylthiobutyrate + L-glutamate => 2-Oxoglutarate + L-methionine | cytosol | 2.6.1.5, 2.6.1.57 | B762_RS0101325 | -
L-Serine Ammonia-Lyase Ec:4.3.1.17 | L-serine => Ammonium + Pyruvate | cytosol | 4.3.1.17 | B762_RS0104105 and B762_RS0104105 | -